A KEGG organism pathway
Organism: Massilia sp. NR 4-1 (Prokaryotes > Bacteria > Betaproteobacteria > Massilia)
The steps and any description are KEGG's general ones. This genome's genes are matched to them by orthology.

[Reactions]
* 4-Methylbenzyl alcohol => p-Tolualdehyde. 4-Methylbenzyl alcohol + NAD+ <=> p-Tolualdehyde + NADH + H+ (R05282, EC 1.1.1.90). Catalysed by aryl-alcohol dehydrogenase: ACZ75_18250.
* 2-Methylbenzyl alcohol => 2-Methylbenzaldehyde. 2-Methylbenzyl alcohol + NAD+ <=> 2-Methylbenzaldehyde + NADH + H+ (R05348, EC 1.1.1.90). Catalysed by aryl-alcohol dehydrogenase: ACZ75_18250.
* 3-Methylbenzyl alcohol => 3-Methylbenzaldehyde. 3-Methylbenzyl alcohol + NAD+ <=> 3-Methylbenzaldehyde + NADH + H+ (R05347, EC 1.1.1.90). Catalysed by aryl-alcohol dehydrogenase: ACZ75_18250.
* 2-Oxo-2,3-dihydrofuran-5-acetate => 3-Oxoadipate. 2-Oxo-2,3-dihydrofuran-5-acetate + H2O <=> 3-Oxoadipate (R02991, EC 3.1.1.24). Catalysed by 3-oxoadipate enol-lactonase: ACZ75_15560.
* Benzyl alcohol => Benzaldehyde. Benzyl alcohol + NAD+ <=> Benzaldehyde + NADH + H+ (R01763, EC 1.1.1.90). Catalysed by aryl-alcohol dehydrogenase: ACZ75_18250.
* 2-Carboxy-2,5-dihydro-5-oxofuran-2-acetate => 2-Oxo-2,3-dihydrofuran-5-acetate. 2-Carboxy-2,5-dihydro-5-oxofuran-2-acetate <=> 2-Oxo-2,3-dihydrofuran-5-acetate + CO2 (R03470, EC 4.1.1.44). Catalysed by 4-carboxymuconolactone decarboxylase: ACZ75_21560, ACZ75_22570.
* Phenol => 4-Hydroxybenzoate. 4-Hydroxybenzoate <=> Phenol + CO2 (R01238, EC 4.1.1.61). Catalysed by flavin prenyltransferase: ACZ75_19730.
* 1-Hydroxymethylnaphthalene => 1-Naphthaldehyde. 1-Hydroxymethylnaphthalene + NAD+ <=> 1-Naphthaldehyde + NADH + H+ (R06917, EC 1.1.1.1). Catalysed by S-(hydroxymethyl)glutathione dehydrogenase / alcohol dehydrogenase: ACZ75_14625.
* (2-Naphthyl)methanol => 2-Naphthaldehyde. (2-Naphthyl)methanol + NAD+ <=> 2-Naphthaldehyde + NADH + H+ (R06927, EC 1.1.1.1). Catalysed by S-(hydroxymethyl)glutathione dehydrogenase / alcohol dehydrogenase: ACZ75_14625.

This pathway is Degradation of aromatic compounds - Massilia sp. NR 4-1.
KEGG pathway mnr01220
Class: Pathway map
